Phenylalanine, tyrosine and tryptophan biosynthesis in Clostridium pasteurianum DSM 525 = ATCC 6013
Subsystem of KBase model GCF_000807255.1, a genome-scale metabolic model of Clostridium pasteurianum DSM 525 = ATCC 6013. It holds 19 reactions and 19 genes.
The model file names no subsystems; reactions are grouped by the subsystem or pathway that their identifiers have in BiGG, VMH, KEGG or MetaCyc, so a group may be only a fragment of its pathway.

- ATP + Shikimate <=> ADP + H+ + 3-phosphoshikimate in the cytosol. ATP:shikimate 3-phosphotransferase (EC 2.7.1.71), encoded by CLPA_RS18625.
- Phosphoenolpyruvate + 3-phosphoshikimate <=> Phosphate + 5-O--1-Carboxyvinyl-3-phosphoshikimate in the cytosol. Phosphoenolpyruvate:3-phosphoshikimate 5-O-(1-carboxyvinyl)-transferase (EC 2.5.1.19), encoded by CLPA_RS18645.
- 5-O--1-Carboxyvinyl-3-phosphoshikimate => Phosphate + Chorismate in the cytosol. 5-O-(1-Carboxyvinyl)-3-phosphoshikimate phosphate-lyase (chorismate-forming) (EC 4.2.3.5), encoded by CLPA_RS18640.
- L-Glutamine + Chorismate => Pyruvate + L-Glutamate + H+ + Anthranilate in the cytosol. Chorismate pyruvate-lyase (amino-accepting) (EC 4.1.3.27), encoded by CLPA_RS06835 and CLPA_RS06830.
- Anthranilate + PRPP => PPi + H+ + N-5-phosphoribosyl-anthranilate in the cytosol. N-(5-Phospho-D-ribosyl)anthranilate:pyrophosphate phosphoribosyl-transferase (EC 2.4.2.18), encoded by CLPA_RS06840.
- N-5-phosphoribosyl-anthranilate <=> 1-(2-carboxyphenylamino)-1-deoxyribulose 5-phosphate in the cytosol. N-(5-Phospho-beta-D-ribosyl)anthranilate ketol-isomerase (EC 5.3.1.24), encoded by CLPA_RS06850.
- H+ + 1-(2-carboxyphenylamino)-1-deoxyribulose 5-phosphate => H2O + CO2 + Indoleglycerol phosphate in the cytosol. 1-(2-Carboxyphenylamino)-1-deoxy-D-ribulose-5-phosphate carboxy-lyase(cyclizing) (EC 4.1.1.48), encoded by CLPA_RS06845.
- Indoleglycerol phosphate <=> Glyceraldehyde3-phosphate + indol in the cytosol. (1S,2R)-1-C-(indol-3-yl)glycerol 3-phosphate D-glyceraldehyde-3-phosphate-lyase (EC 4.1.2.8, 4.2.1.20), encoded by CLPA_RS06855 and CLPA_RS06860.
- L-Serine + indol => H2O + L-Tryptophan in the cytosol. L-serine hydro-lyase (adding indole; L-tryptophan-forming) (EC 4.2.1.122, 4.2.1.20), encoded by CLPA_RS06855 and CLPA_RS06860.
- NH3 + Chorismate => H2O + Pyruvate + H+ + Anthranilate in the cytosol. chorismate pyruvate-lyase (amino-accepting; anthranilate-forming) (EC 4.1.3.27), encoded by CLPA_RS06835 and CLPA_RS06830.
- Chorismate => Prephenate in the cytosol. Chorismate pyruvatemutase (EC 5.4.99.5), no gene assigned.
- NAD + Prephenate => NADH + CO2 + p-hydroxyphenylpyruvate in the cytosol. Prephenate:NAD+ oxidoreductase(decarboxylating) (EC 1.3.1.12), encoded by CLPA_RS18655.
- NADP + Prephenate => NADPH + CO2 + p-hydroxyphenylpyruvate in the cytosol. Prephenate:NADP+ oxidoreductase(decarboxylating) (EC 1.3.1.13), encoded by CLPA_RS18655.
- H+ + Prephenate => H2O + CO2 + Phenylpyruvate in the cytosol. prephenate hydro-lyase (decarboxylating; phenylpyruvate-forming) (EC 4.2.1.51, 4.2.1.91), encoded by CLPA_RS18635 and CLPA_RS15685.
- Oxaloacetate + Pretyrosine <=> L-Aspartate + Prephenate in the cytosol. L-arogenate:2-oxoglutarate aminotransferase (EC 2.6.1.57, 2.6.1.78), encoded by CLPA_RS14355 or CLPA_RS16345.
- NADP + Shikimate <=> NADPH + H+ + 3-Dehydroshikimate in the cytosol. Shikimate:NADP+ 3-oxidoreductase (EC 1.1.1.25, 1.1.1.282), encoded by CLPA_RS18630.
- H2O + Phosphoenolpyruvate + D-Erythrose4-phosphate => Phosphate + DAHP in the cytosol. Phosphoenolpyruvate:D-erythrose-4-phosphate C-(1-carboxyvinyl)transferase (phosphate hydrolysing, 2-carboxy-2-oxoethyl-forming) (EC 2.5.1.54, 4.1.2.15), encoded by CLPA_RS18660.
- DAHP => Phosphate + 5-Dehydroquinate in the cytosol. 2-Dehydro-3-deoxy-D-arabino-heptonate 7-phosphate phosphate-lyase (cyclyzing) (EC 4.2.3.4), encoded by CLPA_RS18650.
- 5-Dehydroquinate => H2O + 3-Dehydroshikimate in the cytosol. 3-Dehydroquinate hydro-lyase (EC 4.2.1.10), encoded by CLPA_RS18620.

Genes: CLPA_RS06855, CLPA_RS06860, CLPA_RS18625, CLPA_RS18655, CLPA_RS18650, CLPA_RS06835, CLPA_RS06830, CLPA_RS18630, CLPA_RS18635, CLPA_RS15685, CLPA_RS18640, CLPA_RS14355, CLPA_RS16345, CLPA_RS06850, CLPA_RS06840, CLPA_RS18645, CLPA_RS18620, CLPA_RS18660, CLPA_RS06845